Taurine and hypotaurine metabolism - Sagittula sp. P11
KEGG pathway sagu00430
Organism: Sagittula sp. P11 (Prokaryotes > Bacteria > Alphaproteobacteria > Sagittula)
Genes are placed on KEGG's reference pathway by orthology. The organism may not use every step.
Class: Metabolism > Metabolism of other amino acids

[Phosphate acetyltransferase-acetate kinase pathway, acetyl-CoA => acetate (module M00579, complete in this genome)]
(1) Acetyl-CoA <=> Acetyl phosphate. Acetyl-CoA + Orthophosphate <=> CoA + Acetyl phosphate (R00230, EC 2.3.1.8). Catalysed by phosphate acetyltransferase: CDO87_10935.
(2) Acetyl phosphate <=> Acetate. ATP + Acetate <=> ADP + Acetyl phosphate (R00315, EC 2.7.2.1). Catalysed by acetate kinase: CDO87_18020.

[Further reactions]
  Sulfoacetaldehyde => Acetyl phosphate + Sulfite. Sulfoacetaldehyde + Orthophosphate <=> Acetyl phosphate + Sulfite (R05651, EC 2.3.3.15). Catalysed by sulfoacetaldehyde acetyltransferase: xsc (CDO87_10930).
  Taurine => 5-L-Glutamyl-taurine. (5-L-Glutamyl)-peptide + Taurine <=> Peptide + 5-L-Glutamyl-taurine (R01687, EC 2.3.2.2). Catalysed by gamma-glutamyltranspeptidase / glutathione hydrolase: ggt (CDO87_22270), ggt (CDO87_04845), ggt (CDO87_10775).
  Taurine + Pyruvate <=> Sulfoacetaldehyde + L-Alanine (R05652, EC 2.6.1.77). Catalysed by taurine-pyruvate aminotransferase: CDO87_04525.
  L-Alanine <=> Pyruvate. L-Alanine + NAD+ + H2O <=> Pyruvate + Ammonia + NADH + H+ (R00396, EC 1.4.1.1). Catalysed by alanine dehydrogenase: ald (CDO87_04170).

[Modules complete in this genome]
  Phosphate acetyltransferase-acetate kinase pathway, acetyl-CoA => acetate (M00579)
